CP022561 (sDiegoMart/coralme): Reactions with no subsystem
Organism: an organism or community that the file does not name
111 reactions and 102 genes.

reaction | equation | compartment | EC | gene rule | PMID
ADK1irr | ATP + AMP => 2 ADP | cytosol | 2.7.4.3 | G_PA14_16700 | -
ENTERESpp: Enterochelin Esterase | 3 H2O + Enterochelin => 3 H+ + 3 2,3-dihydroxybenzoylserine | periplasm | 3.1.1.- | G_PA14_29340 | -
ENTERES2pp: Enterochelin Esterase (Fe containing) | 3 H2O + Fe-enterobactin => 3 H+ + Fe3+ + 3 2,3-dihydroxybenzoylserine | periplasm | - | G_PA14_29340 | -
G6PDH2rirr | NADP+ + D-Glucose 6-phosphate => H+ + NADPH + 6-phospho-D-glucono-1,5-lactone | cytosol | 1.1.1.49, 1.1.1.363 | G_PA14_23070 or G_PA14_71800 | -
GLUDyirr | L-Glutamate + H2O + NADP+ => Ammonium + H+ + NADPH + 2-Oxoglutarate | cytosol | 1.4.1.4 | G_PA14_60710 | -
PSERTr | L-Glutamate + 3-Phosphohydroxypyruvate <=> 2-Oxoglutarate + O-Phospho-L-serine | cytosol | 2.6.1.52 | G_PA14_23270 | -
AKGDHPYO | H+ + CoA + 2-Oxoglutarate + pyocyanin => CO2 + Succinyl-CoA + reduced pyocyanin | cytosol | 1.8.1.4, 1.2.4.2, 2.3.1.61 | G_PA14_63850 and G_PA14_44010 and G_PA14_44000 | -
SUCOASr | ATP + CoA + Succinate <=> ADP + Phosphate + Succinyl-CoA | cytosol | 6.2.1.5 | G_PA14_43950 and G_PA14_43940 | -
OXACT | Succinyl-CoA + Oxalate <=> Succinate + Oxalyl-CoA | cytosol | - | - | -
AGODH | CoA + NADP+ + Glyoxylate <=> H+ + NADPH + Oxalyl-CoA | cytosol | - | - | -
AKGDHPCA | H+ + CoA + 2-Oxoglutarate + phenazine-1-carboxylic acid => CO2 + Succinyl-CoA + reduced phenazine-1-carboxylic acid | cytosol | 1.8.1.4, 1.2.4.2, 2.3.1.61 | G_PA14_63850 and G_PA14_44010 and G_PA14_44000 | -
GRXR: Glutaredoxin reductase | 2 Reduced glutathione + Glutaredoxin (oxidized) => Oxidized glutathione + Glutaredoxin (reduced) | cytosol | 1.8.4.2 | G_PA14_67740 | -
LLEUDrirr | H2O + NAD+ + L-Leucine => Ammonium + H+ + NADH + 4-Methyl-2-oxopentanoate | cytosol | 1.4.1.9 | G_PA14_19870 | -
PRPPSirr | ATP + Alpha-D-Ribose 5-phosphate => H+ + AMP + 5-Phospho-alpha-D-ribose 1-diphosphate | cytosol | 2.7.6.1 | G_PA14_61770 | -
TDSK_PA | ATP + Lipid A Disaccharide <=> ADP + H+ + Pseudomonas aeruginosa Lipid A precursor | cytosol | 2.7.1.130 | G_PA14_25510 | -
rxn13873: Pseudomonas lipid A reaction 2 | 2 Dodecanoyl-ACP (n-C12:0ACP) + Pseudomonas aeruginosa Lipid A precursor <=> 2 Acyl carrier protein + 2,3,2'3'-Tetrakis(beta-hydroxymyristoyl)-D-glucosaminyl-1,6-beta-D-glucosamine 1,4'-bisphosphate | cytosol | 2.3.1.241 | G_PA14_00120 or G_PA14_22050 | -
rxn13878: 3-deoxy-D-manno-octulosonic acid transferase | 2,3,2'3'-Tetrakis(beta-hydroxymyristoyl)-D-glucosaminyl-1,6-beta-D-glucosamine 1,4'-bisphosphate + CMP-3-deoxy-D-manno-octulosonate <=> H+ + CMP + Pseudomonas aeruginosa KDO-lipidA | cytosol | 2.4.99.13, 2.4.99.14, 2.4.99.15, 2.4.99.12 | G_PA14_65960 | -
rxn13879: 3-deoxy-D-manno-octulosonic acid transferase | CMP-3-deoxy-D-manno-octulosonate + Pseudomonas aeruginosa KDO-lipidA <=> H+ + CMP + Pseudomonas aeruginosa KDO2-lipidA | cytosol | 2.4.99.13, 2.4.99.14, 2.4.99.15, 2.4.99.12 | G_PA14_65960 | -
rPY00222 | 2 H+ + ADP-L-glycero-D-manno-heptose + Pseudomonas aeruginosa KDO2-lipidA => ADP + PA core1 - lipidA | cytosol | - | G_PA14_66240 | -
rPY00221 | 2 H+ + ADP-L-glycero-D-manno-heptose + PA core1 - lipidA => ADP + PA core2 - lipidA | cytosol | - | G_PA14_66250 | -
rxn13866: alpha 1,3-glucosyltransferase | UDPgalactose + PA core2 - lipidA => UDP + PA core3 - lipidA | cytosol | 2.4.1.- | G_PA14_66230 | -
rxn13867: alpha 1,3-glucosyltransferase | 3 UDPglucose + PA core3 - lipidA => 3 UDP + PA core4 - lipidA | cytosol | 2.4.1.- | G_PA14_66230 | -
rxn13868: L-rhamnotransferase | 2 DTDP-L-rhamnose + PA core4 - lipidA => 2 DTDP + PA core5 - lipidA | cytosol | - | - | -
rxn13869: b-D-glucosyltransferase | UDPglucose + PA core5 - lipidA => UDP + PA core6 - lipidA | cytosol | 2.4.1.- | G_PA14_66230 | -
rxn13870: Pseudomonas aeruginosa LPS lumped 2,4,and 6 heptokinases | 3 ATP + PA core6 - lipidA => 3 ADP + 3 H+ + PA core7 - lipidA | cytosol | 2.7.1.- | G_PA14_66220 and G_PA14_66210 | -
rxn13871: Pseudomonas aeruginosa LPS lumped L-ala and CONH2 addition reaction | L-Alanine + Carbamoyl phosphate + PA core7 - lipidA => Phosphate + H2O + Pseudomonas aeruginosa LPS core + KDO2-lipidA | cytosol | - | - | -
rxn13876: Pseudomonas aeruginosa LPS A-band synthesis | rha4glcnacppund + Pseudomonas aeruginosa LPS core + KDO2-lipidA => Undecaprenyl diphosphate + Pseudomonas aeruginosa A-band lipopolysaccharide | cytosol | - | - | -
rxn10199: Peptidoglycan subunit synthesis | Undecaprenyl-diphospho-N-acetylmuramoyl-(N-acetylglucosamine)-L-ala-D-glu-meso-2,6-diaminopimeloyl-D-ala-D-ala <=> Undecaprenyl diphosphate + peptido_pa | cytosol | 2.4.1.129 | G_PA14_12060 or G_PA14_57425 or G_PA14_62200 | -
BIOMASS_PA14_v27M: Changed stoichiometry from original (RNA, Glycogen, Formula Wts), scaled | 70.4959 ATP + 0.188682 L-Glutamate + 66.0235 H2O + 0.000197197 CoA + 0.0440332 Phosphatidylethanolamine (dihexadecanoyl, n-C16:0) + 0.0186792 Phosphatidylethanolamine (dihexadec-9enoyl, n-C16:1) + 0.00190522 Phosphatidylethanolamine (dioctadecanoyl, n-C18:0) + 0.0627923 Phosphatidylethanolamine (dioctadec-11-enoyl, n-C18:1) + 0.011562 Phosphatidylglycerol (dihexadecanoyl, n-C16:0) + 0.00349713 Phosphatidylglycerol (dihexadec-9-enoyl, n-C16:1) + 0.000388243 Phosphatidylglycerol (dioctadecanoyl, n-C18:0) + 0.0106414 Phosphatidylglycerol (dioctadec-11-enoyl, n-C18:1) + 0.161058 GTP + 0.54511 L-Leucine + 0.23376 L-Aspartate + 0.511459 L-Alanine + 0.266984 L-Glutamine + 0.0442179 L-Cysteine + 0.243866 L-Serine + 0.185158 L-Threonine + 0.095543 L-Histidine + 0.000262925 Thiamine diphosphate + 0.161116 CTP + 0.0127329 DATP + 0.0250501 DGTP + 0.0760532 Putrescine + 0.367824 Glycine + 0.0904991 L-Methionine + 0.116304 L-Asparagine + 0.334718 L-Arginine + 0.22318 L-Proline + 0.12681 L-Lysine + 0.155476 L-Phenylalanine + 0.183382 L-Isoleucine + 0.0818728 UTP + 0.0250501 DCTP + 0.000262925 5,10-Methylenetetrahydrofolate + 0.0127329 DTTP + 0.0656049 L-Tryptophan + 0.300757 L-Valine + 0.111113 L-Tyrosine + 0.181524 Glycogen + 0.000262925 Ubiquinol-9 + 0.0629017 peptido_pa + 0.00125238 pe170cyc + 0.00278455 pe190cyc + 0.000729427 pg170cyc + 0.00145885 pg190cyc + 0.000494264 clpn170cyc + 0.000900876 clpn190cyc + 0.000262925 [2Fe-2S] iron-sulfur cluster + 0.0218083 Pseudomonas aeruginosa LPS core + KDO2-lipidA + 0.00723622 Cardiolipin (tetrahexadecanoyl, n-C16:0) + 0.00383481 Cardiolipin (tetrahexadec-9-enoyl, n-C16:1) + 0.000348176 Cardiolipin (tetraoctadecanoyl, n-C18:0) + 0.0109469 Cardiolipin (tetraoctadec-11-enoyl, n-C18:1) => 70.4139 ADP + 70.4139 Phosphate + 70.4139 H+ + 0.561556 Diphosphate | cytosol | - | - | -
BIOMASS_PA14_v27M_ANA: Changed stoichiometry from original (RNA, Glycogen, Formula Wts), scaled | 70.4959 ATP + 0.188682 L-Glutamate + 66.0235 H2O + 0.000197197 CoA + 0.044065 Phosphatidylethanolamine (dihexadecanoyl, n-C16:0) + 0.0186926 Phosphatidylethanolamine (dihexadec-9enoyl, n-C16:1) + 0.0019066 Phosphatidylethanolamine (dioctadecanoyl, n-C18:0) + 0.0628377 Phosphatidylethanolamine (dioctadec-11-enoyl, n-C18:1) + 0.0115703 Phosphatidylglycerol (dihexadecanoyl, n-C16:0) + 0.00349966 Phosphatidylglycerol (dihexadec-9-enoyl, n-C16:1) + 0.000388524 Phosphatidylglycerol (dioctadecanoyl, n-C18:0) + 0.0106491 Phosphatidylglycerol (dioctadec-11-enoyl, n-C18:1) + 0.161058 GTP + 0.54511 L-Leucine + 0.23376 L-Aspartate + 0.511459 L-Alanine + 0.266984 L-Glutamine + 0.0442179 L-Cysteine + 0.243866 L-Serine + 0.185158 L-Threonine + 0.095543 L-Histidine + 0.161116 CTP + 0.0127329 DATP + 0.0250501 DGTP + 0.0760532 Putrescine + 0.367824 Glycine + 0.0904991 L-Methionine + 0.116304 L-Asparagine + 0.334718 L-Arginine + 0.22318 L-Proline + 0.12681 L-Lysine + 0.155476 L-Phenylalanine + 0.183382 L-Isoleucine + 0.0818728 UTP + 0.0250501 DCTP + 0.000262925 5,10-Methylenetetrahydrofolate + 0.0127329 DTTP + 0.0656049 L-Tryptophan + 0.300757 L-Valine + 0.111113 L-Tyrosine + 0.181524 Glycogen + 0.000262925 Ubiquinol-9 + 0.0629017 peptido_pa + 0.00125329 pe170cyc + 0.00278656 pe190cyc + 0.000729953 pg170cyc + 0.00145991 pg190cyc + 0.000494621 clpn170cyc + 0.000901526 clpn190cyc + 0.000262925 [2Fe-2S] iron-sulfur cluster + 0.0218083 Pseudomonas aeruginosa LPS core + KDO2-lipidA + 0.00724145 Cardiolipin (tetrahexadecanoyl, n-C16:0) + 0.00383758 Cardiolipin (tetrahexadec-9-enoyl, n-C16:1) + 0.000348428 Cardiolipin (tetraoctadecanoyl, n-C18:0) + 0.0109548 Cardiolipin (tetraoctadec-11-enoyl, n-C18:1) => 70.4139 ADP + 70.4139 Phosphate + 70.4139 H+ + 0.561556 Diphosphate | cytosol | - | - | -
COBK1 | ATP + H+ + Adenosyl cobinamide => ADP + Adenosyl-cobinamide phosphate | cytosol | 2.7.7.62, 2.7.1.156 | G_PA14_47680 | -
COBK2 | H+ + GTP + Adenosyl cobinamide => GDP + Adenosyl-cobinamide phosphate | cytosol | 2.7.7.62, 2.7.1.156 | G_PA14_47680 | -
rxn13107: 2-octaprenylphenol hydroxylase | 0.5 O2 + 2-nonaprenylphenol => 2-nonaprenyl-6-hydroxyphenol | cytosol | - | G_PA14_66920 | -
rxn12892: Dimethyladenosine transferase | S-Adenosyl-L-methionine + 2-nonaprenyl-6-hydroxyphenol <=> H+ + S-Adenosyl-L-homocysteine + 2-nonaprenyl-6-methoxyphenol | cytosol | 2.1.1.222, 2.1.1.64 | G_PA14_23220 | -
rxn13108: 2-octaprenyl-6-methoxyphenol hydroxylase | 0.5 O2 + 2-nonaprenyl-6-methoxyphenol => 2-nonaprenyl-6-methoxy-1,4-benzoquinol | cytosol | 1.14.13.- | G_PA14_68980 | -
rxn12879: Ubiquinone biosynthesis methyltransferase COQ5, mitochondrial | S-Adenosyl-L-methionine + 2-nonaprenyl-6-methoxy-1,4-benzoquinol <=> H+ + S-Adenosyl-L-homocysteine + 2-nonaprenyl-3-methyl-6-methoxy-1,4-benzoquinol | cytosol | 2.1.1.201, 2.1.1.163 | G_PA14_66900 | -
rxn12880 | 0.5 O2 + 2-nonaprenyl-3-methyl-6-methoxy-1,4-benzoquinol => 3-Demethylubiquinol-9 | cytosol | 1.14.13.- | G_PA14_08400 or G_PA14_68955 | -
rxn12880_pphn | NAD+ + Prephenate + 2-nonaprenyl-3-methyl-6-methoxy-1,4-benzoquinol => NADH + CO2 + Phenylpyruvate + 3-Demethylubiquinol-9 | cytosol | - | G_PA14_13290 and G_PA14_13300 | -
rxn13108_pphn: 2-octaprenyl-6-methoxyphenol hydroxylase | NAD+ + Prephenate + 2-nonaprenyl-6-methoxyphenol => NADH + CO2 + Phenylpyruvate + 2-nonaprenyl-6-methoxy-1,4-benzoquinol | cytosol | - | G_PA14_13290 and G_PA14_13300 | -
rxn05028: (E)-octaprenyl-diphosphate:isopentenyl-diphosphate | Isopentenyl diphosphate + All-trans-Octaprenyl diphosphate => Diphosphate + Solanesyl diphosphate | cytosol | 2.5.1.90 | G_PA14_60470 | -
rPY00162 | Cis-hexadec-9-enoyl-[acyl-carrier protein] (n-C16:1) + 1-hexadecanoyl-sn-glycerol 3-phosphate => Acyl carrier protein + pa160161 | cytosol | 2.3.1.51 | G_PA14_00060 | -
rPY00163 | H+ + CTP + pa160161 => Diphosphate + CDP-pa160161 | cytosol | 2.7.7.41 | G_PA14_17120 | -
rPY00164 | L-Serine + CDP-pa160161 => H+ + CMP + ps160161 | cytosol | 2.7.8.8 | G_PA14_62120 | -
rPY00165 | H+ + ps160161 => CO2 + pe160161 | cytosol | 4.1.1.65 | G_PA14_65500 | -
rPY00166 | S-Adenosyl-L-methionine + pe160161 => H+ + pe170cyc | cytosol | - | - | -
rPY00172 | Glycerol 3-phosphate + CDP-pa160161 => H+ + CMP + pgp160161 | cytosol | 2.7.8.5 | G_PA14_30670 | -
rPY00173 | H2O + pgp160161 => Phosphate + pg160161 | cytosol | 3.1.3.27 | G_PA14_11470 | -
rPY00174 | S-Adenosyl-L-methionine + pg160161 => H+ + pg170cyc | cytosol | - | - | -
rPY00184 | 2 pg160161 => Glycerol + clpn160161 | cytosol | 2.7.8.- | G_PA14_36690 or G_PA14_71220 | -
rPY00180 | S-Adenosyl-L-methionine + 2 clpn160161 => 2 H+ + clpn170cyc | cytosol | - | - | -
rxn08229: cardiolipin synthase (periplasmic, n-C16:0) | 2 Phosphatidylglycerol (dihexadecanoyl, n-C16:0) <=> Glycerol + Cardiolipin (tetrahexadecanoyl, n-C16:0) | cytosol | 2.7.8.- | G_PA14_36690 or G_PA14_71220 | -
rxn08230: cardiolipin synthase (periplasmic, n-C16:1) | 2 Phosphatidylglycerol (dihexadec-9-enoyl, n-C16:1) <=> Glycerol + Cardiolipin (tetrahexadec-9-enoyl, n-C16:1) | cytosol | 2.7.8.- | G_PA14_36690 or G_PA14_71220 | -
rxn08231: cardiolipin synthase (periplasmic, n-C18:0) | 2 Phosphatidylglycerol (dioctadecanoyl, n-C18:0) <=> Glycerol + Cardiolipin (tetraoctadecanoyl, n-C18:0) | cytosol | 2.7.8.- | G_PA14_36690 or G_PA14_71220 | -
rxn08232: cardiolipin synthase (periplasmic, n-C18:1) | 2 Phosphatidylglycerol (dioctadec-11-enoyl, n-C18:1) <=> Glycerol + Cardiolipin (tetraoctadec-11-enoyl, n-C18:1) | cytosol | 2.7.8.- | G_PA14_36690 or G_PA14_71220 | -
rPY00167 | Cis-octadec-11-enoyl-[acyl-carrier protein] (n-C18:1) + 1-octadecanoyl-sn-glycerol 3-phosphate => Acyl carrier protein + pa180181 | cytosol | 2.3.1.51 | G_PA14_00060 | -
rPY00168 | H+ + CTP + pa180181 => Diphosphate + CDP-pa180181 | cytosol | 2.7.7.41 | G_PA14_17120 | -
rPY00169 | L-Serine + CDP-pa180181 => H+ + CMP + ps180181 | cytosol | 2.7.8.8 | G_PA14_62120 | -
rPY00170 | H+ + ps180181 => CO2 + pe180181 | cytosol | 4.1.1.65 | G_PA14_65500 | -
rPY00171 | S-Adenosyl-L-methionine + pe180181 => H+ + pe190cyc | cytosol | - | - | -
rPY00175 | Glycerol 3-phosphate + CDP-pa180181 => H+ + CMP + pgp180181 | cytosol | 2.7.8.5 | G_PA14_30670 | -
rPY00176 | H2O + pgp180181 => Phosphate + pg180181 | cytosol | 3.1.3.27 | G_PA14_11470 | -
rPY00177 | S-Adenosyl-L-methionine + pg180181 => H+ + pg190cyc | cytosol | - | - | -
rPY00183 | 2 pg180181 => Glycerol + clpn180181 | cytosol | 2.7.8.- | G_PA14_36690 or G_PA14_71220 | -
rPY00182 | S-Adenosyl-L-methionine + 2 clpn180181 => 2 H+ + clpn190cyc | cytosol | - | - | -
rxn13792: S-2-hydroxylauroyl-ACP synthase | 0.5 O2 + Dodecanoyl-ACP (n-C12:0ACP) => 2-hydroxydodecanoyl-[acyl-carrier protein] | cytosol | 1.14.11.- | G_PA14_58550 or G_PA14_52150 | -
rJB00263 | H+ + NADH + Ubiquinone-9 => NAD+ + Ubiquinol-9 | cytosol | 1.6.99.3 | G_PA14_58870 or G_PA14_65760 | -
rJB00265 | H+ + NADPH + Ubiquinone-9 => NADP+ + Ubiquinol-9 | cytosol | 1.6.5.5, 1.6.5.2 | G_PA14_00250 or G_PA14_65760 | -
rJB00262 | L-Malate + Ubiquinone-9 => Oxaloacetate + Ubiquinol-9 | cytosol | 1.1.5.4 | G_PA14_19470 or G_PA14_61400 | -
rJB00261 | L-Lactate + Ubiquinone-9 => Pyruvate + Ubiquinol-9 | cytosol | 1.1.2.3 | G_PA14_63090 | -
rJB00259i | (S)-Dihydroorotate + Ubiquinone-9 => Orotate + Ubiquinol-9 | cytosol | 1.3.5.2 | G_PA14_24640 | -
rxn00671: 2-Methyl-3-oxopropanoate:NAD+ oxidoreductase (CoA-propanoylating) | NAD+ + CoA + 3-Oxo-2-methylpropanoate <=> NADH + CO2 + Propanoyl-CoA | cytosol | 1.2.1.18, 1.2.1.27 | G_PA14_01600 | -
rxn10062: choline dehydrogenase (FAD-dependent) | FAD + Choline <=> FADH2 + Betaine aldehyde | cytosol | 1.1.99.1 | G_PA14_70940 or G_PA14_04780 or G_PA14_16390 | -
TRSARrirr | H+ + NADH + 2-Hydroxy-3-oxopropanoate => NAD+ + (R)-Glycerate | cytosol | 1.1.1.60 | G_PA14_45020 | -
FDHr | NAD+ + Formate <=> NADH + CO2 | cytosol | 1.2.1.2 | G_PA14_63605 and G_PA14_63580 and G_PA14_63570 and G_PA14_63550 | -
VALDHrirr | H2O + NAD+ + L-Valine => Ammonium + H+ + NADH + 3-Methyl-2-oxobutanoate | cytosol | 1.4.1.9 | G_PA14_19870 | -
rxn13909: 2,4-dienoyl-CoA reductase (C8) | H+ + NADPH + trans,trans-2,3,4,5-tetradehydroacyl-CoA (C8) <=> NADP+ + Trans-2,3-didehydroacyl-CoA (C8) | cytosol | 1.3.1.34 | G_PA14_24170 or G_PA14_24170 | -
rxn04093: sarcosine:oxygen oxidoreductase (deaminating) | H2O + O2 + Sarcosine => Hydrogen peroxide + Glyoxylate + Methanamine | cytosol | 2.1.1.61, 1.1.5.3, 1.4.3.-, 1.4.3.19, 1.4.99.6, 1.4.99.5 | G_PA14_51040 or G_PA14_60270 or G_PA14_44260 or G_PA14_19770 or G_PA14_28180 or G_PA14_06960 or G_PA14_44210 or G_PA14_19400 or G_PA14_70100 | -
rJB00279_new | H+ + NADPH + 2-Dehydro-D-gluconate <=> NADP+ + D-Gluconate | cytosol | 1.1.1.215 | G_PA14_13500 | -
SUCD4i | FADH2 + Ubiquinone-8 => FAD + Ubiquinol-8 | cytosol | 1.5.5.1 | G_PA14_25880 and G_PA14_25860 and G_PA14_25840 | -
SUCD4i_q9 | FADH2 + Ubiquinone-9 => FAD + Ubiquinol-9 | cytosol | 1.5.5.1 | G_PA14_25880 and G_PA14_25860 and G_PA14_25840 | -
BTDD_SS | NAD+ + (2S,3S)-Butane-2,3-diol <=> H+ + NADH + S Acetoin | cytosol | 1.1.1.76, 1.1.1.304, 1.1.1.- | G_PA14_10280 | -
BTDD_meso | NAD+ + Meso-2,3-Butanediol <=> H+ + NADH + S Acetoin | cytosol | 1.1.1.303, 1.1.1.4, 1.1.1.- | G_PA14_10230 | -
ACTD2_SS: Acetoin dehydrogenase (S-form) | NAD+ + CoA + S Acetoin => H+ + NADH + Acetyl-CoA + Acetaldehyde | cytosol | - | G_PA14_10260 and G_PA14_10250 and G_PA14_10240 and G_PA14_10270 | -
rxn13804cyt: alcohol dehydrogenase (ethanol, ubq8) | Acetaldehyde + 2 Ferrocytochrome c => Ethanol + 2 Ferricytochrome c | cytosol | 1.1.1.1, 1.1.2.8 | G_PA14_38860 and G_PA14_38850 | -
BTDD_SS_cyt | 2 Ferricytochrome c + (2S,3S)-Butane-2,3-diol => 2 Ferrocytochrome c + S Acetoin | cytosol | 1.1.2.8 | G_PA14_38860 | -
BKACEr | Acetyl-CoA + 3 dehydrocarnitine <=> Acetoacetate + Glycine betaine coenzyme A | cytosol | - | G_PA14_71150 | -
rxn00559: D-Mannose-6-phosphate ketol-isomerase | D-Mannose 6-phosphate <=> D-Fructose 6-phosphate | cytosol | 2.7.7.13, 5.3.1.8 | G_PA14_18380 | -
GLYCOX2_PA | O2 + Glycine => Hydrogen peroxide + H+ + Dehydroglycine | cytosol | 1.4.3.19 | G_PA14_60270 | -
THZPSN3_PA | ATP + 3 H+ + NADPH + 1-deoxy-D-xylulose 5-phosphate + Dehydroglycine + IscS with bound sulfur => 2 H2O + NADP+ + AMP + Diphosphate + IscS sulfur acceptor protein + 2-[(2R,5Z)-2-Carboxy-4-methylthiazol-5(2H)-ylidene]ethyl phosphate | cytosol | 2.8.1.10 | G_PA14_67580 and G_PA14_04980 | -
TENI | 2-[(2R,5Z)-2-Carboxy-4-methylthiazol-5(2H)-ylidene]ethyl phosphate => 2-(2-Carboxy-4-methylthiazol-5-yl)ethyl phosphate | cytosol | - | - | -
TMPPP_PA | 2-Methyl-4-amino-5-hydroxymethylpyrimidine diphosphate + 2-(2-Carboxy-4-methylthiazol-5-yl)ethyl phosphate => H+ + Diphosphate + CO2 + Thiamin monophosphate | cytosol | 2.5.1.3 | G_PA14_12400 | -
THMPPi | H2O + Thiamin monophosphate => Phosphate + Thiamin | cytosol | 3.1.3.1, 3.6.1.- | G_PA14_65420 | -
GLYCOX1_PA | H2O + H+ + Dehydroglycine => Ammonium + Glyoxylate | cytosol | 1.4.3.19 | G_PA14_60270 | -
ALCD1_ros | Hydrogen peroxide + Methanol => 2 H2O + Formaldehyde | cytosol | 1.11.1.6 | G_PA14_09150 or G_PA14_36810 | -
GLBOX | H2O + FAD + Glycine betaine <=> Formaldehyde + FADH2 + N,N-Dimethylglycine | cytosol | - | G_PA14_71410 and G_PA14_71420 | -
RDXRx | H+ + NAD+ + 2 Rubredoxin reduced => NADH + 2 Rubredoxin oxidized | cytosol | 1.18.1.1 | (G_PA14_70620 and G_PA14_70630) or (G_PA14_70620 and G_PA14_70630) | -
RDXRy | H+ + NADP+ + 2 Rubredoxin reduced => NADPH + 2 Rubredoxin oxidized | cytosol | 1.18.1.1 | (G_PA14_70620 and G_PA14_70630) or (G_PA14_70620 and G_PA14_70630) | -
NODOx2 | H+ + NADPH + 2 Nitric oxide => H2O + NADP+ + Nitrous oxide | cytosol | 1.14.12.17 | G_PA14_29640 | -
NODOy2 | H+ + NADH + 2 Nitric oxide => H2O + NAD+ + Nitrous oxide | cytosol | 1.14.12.17 | G_PA14_29640 | -
rxn13107_pphn: 2-octaprenylphenol hydroxylase | NAD+ + Prephenate + 2-nonaprenylphenol => NADH + CO2 + Phenylpyruvate + 2-nonaprenyl-6-hydroxyphenol | cytosol | - | G_PA14_13290 and G_PA14_13300 | -
NADHPYO | H+ + NADH + pyocyanin => NAD+ + reduced pyocyanin | cytosol | - | - | -
rxn13888: poly(3-hydroxyalkanoic acid) synthase | 2 (S)-3-Hydroxydecanoyl-CoA <=> CoA + beta-hydroxydecanoyl-beta-hydroxydecanoyl-S-CoA | cytosol | 2.3.1.- | G_PA14_66820 or G_PA14_66840 | -
rxn13796: unknown enzyme | H2O + beta-hydroxydecanoyl-beta-hydroxydecanoyl-S-CoA <=> H+ + CoA + 3-hydroxydecanoyl-3-hydroxydecanoate | cytosol | - | - | -
NADPHPYO | H+ + NADPH + pyocyanin => NADP+ + reduced pyocyanin | cytosol | - | - | -
rxn13912: UDP-N-acetyl-mannosamine aminase | Ammonium + UDP-N-acetyl-D-mannosamine <=> H+ + UDP-N-acetyl-D-mannosamine-3-N | cytosol | - | - | -
rxn13926: UDP-N-acetyl-mannosamine (2NAc3N) acid (CH3C=NH) addase | UDP-N-acetyl-D-mannosamine (2NAc3N) acid => UDP-N-acetyl-D-mannosamine (2NAc(CH3C=NH)) acid | cytosol | - | - | -
rxn13833: Fuc2NAc-PP-undecap synthesis | Undecaprenyl phosphate + UDP-N-acetyl fucosamine <=> UMP + Fuc2NAc-PP-Undecaprenyl | cytosol | 2.4.1.- | G_PA14_23460 | -
PYOO2exNET | 0.935 O2 + reduced pyocyanin => 0.71 H2O + 0.58 H+ + 0.58 O2- + pyocyanin | extracellular space | - | - | -
SPODMex | 2 H+ + 2 O2- => O2 + H2O2 | extracellular space | - | - | -
G3PD2i | H+ + NADPH + Dihydroxyacetone phosphate => NADP+ + Glycerol 3-phosphate | cytosol | 1.1.1.94 | G_PA14_43640 | -
rJB00260 | Glycerol 3-phosphate + Ubiquinone-9 => Dihydroxyacetone phosphate + Ubiquinol-9 | cytosol | 1.1.5.3 | G_PA14_17930 | -